Acidobacteriota (hariszaf/metabolic_toy_model): staphyloxanthin biosynthesis
Organism: an organism or community that the file does not name
3 reactions and 1 gene.
The model file names no subsystems; reactions are grouped by the subsystem or pathway that their identifiers have in BiGG, VMH, KEGG or MetaCyc, so a group may be only a fragment of its pathway.

- FAD + Dehydrosqualene <-> FADH2 + (6E,8E,10E,12E,14E,18E)-2,6,10,15,19,23-hexamethyltetracosa-2,6,8,10,12,14,18,22-octaene in the cytosol. 4,4'-diapophytoene:FAD oxidoreductase (EC 1.3.8.2), encoded by ENSB:3KukExPBYNkzZ0V.
- FAD + (6E,8E,10E,12E,14E,18E)-2,6,10,15,19,23-hexamethyltetracosa-2,6,8,10,12,14,18,22-octaene <-> FADH2 + (6E,8E,10E,12E,14E,16E,18E)-2,6,10,15,19,23-hexamethyltetracosa-2,6,8,10,12,14,16,18,22-nonaene in the cytosol. 4,4'-diapophytoene:FAD oxidoreductase (EC 1.3.8.2), encoded by ENSB:3KukExPBYNkzZ0V.
- FAD + (6E,8E,10E,12E,14E,16E,18E)-2,6,10,15,19,23-hexamethyltetracosa-2,6,8,10,12,14,16,18,22-nonaene <-> FADH2 + 4,4'-Diaponeurosporene in the cytosol. 4,4'-diapophytoene:FAD oxidoreductase (EC 1.3.8.2), encoded by ENSB:3KukExPBYNkzZ0V.